Pathway: Metabolic pathways - Stutzerimonas decontaminans (part 5 of 9)
KEGG pathway pstu01100
Organism: Stutzerimonas decontaminans (Prokaryotes > Bacteria > other Gammaproteobacteria > Stutzerimonas)
The steps and any description are KEGG's general ones. This genome's genes are matched to them by orthology.

[Pentose phosphate pathway (Pentose phosphate cycle) (module M00004, partly present)]
3) 6-Phospho-D-gluconate <=> D-Ribulose 5-phosphate. Reaction R01528 or R10221. No gene is listed for this step.
4) D-Ribulose 5-phosphate <=> D-Xylulose 5-phosphate. Reaction R01529 (UIB01_18470), as in step 4 of module M00007.
5) From the product of step 3: D-Ribulose 5-phosphate <=> D-Ribose 5-phosphate. Reaction R01056 (UIB01_19575), as in step 5 of module M00007.
6) D-Ribose 5-phosphate + D-Xylulose 5-phosphate <=> Sedoheptulose 7-phosphate + D-Glyceraldehyde 3-phosphate. Reaction R01641 (UIB01_01635), as in step 3 of module M00007.
7) Sedoheptulose 7-phosphate + D-Glyceraldehyde 3-phosphate <=> D-Erythrose 4-phosphate + D-Fructose 6-phosphate. Reaction R08575 (UIB01_13665), as in step 2 of module M00007.
8) D-Erythrose 4-phosphate + D-Xylulose 5-phosphate <=> D-Fructose 6-phosphate + D-Glyceraldehyde 3-phosphate. Reaction R01067 (UIB01_01635), as in step 1 of module M00007.
9) D-Fructose 6-phosphate <=> alpha-D-Glucose 6-phosphate. Reaction R13199 (UIB01_17015), as in step 2 of module M00001.
10) alpha-D-Glucose 6-phosphate <=> beta-D-Glucose 6-phosphate (R02739, EC 5.1.3.15, 5.3.1.9). Catalysed by glucose-6-phosphate 1-epimerase: UIB01_00635; glucose-6-phosphate isomerase: UIB01_17015.

[KDO2-lipid A biosynthesis, Raetz pathway, LpxL-LpxM type (module M00060, partly present)]
1) UDP-N-acetyl-alpha-D-glucosamine <=> UDP-3-O-(3-hydroxytetradecanoyl)-N-acetylglucosamine. (3R)-3-Hydroxytetradecanoyl-[acyl-carrier protein] + UDP-N-acetyl-alpha-D-glucosamine <=> Acyl-carrier protein + UDP-3-O-(3-hydroxytetradecanoyl)-N-acetylglucosamine (R04567, EC 2.3.1.129). Catalysed by UDP-N-acetylglucosamine acyltransferase: UIB01_14310.
2) UDP-3-O-(3-hydroxytetradecanoyl)-N-acetylglucosamine <=> UDP-3-O-(3-hydroxytetradecanoyl)-D-glucosamine. UDP-3-O-(3-hydroxytetradecanoyl)-N-acetylglucosamine + H2O <=> UDP-3-O-(3-hydroxytetradecanoyl)-D-glucosamine + Acetate (R04587, EC 3.5.1.108). Catalysed by UDP-3-O-[3-hydroxymyristoyl] N-acetylglucosamine deacetylase: UIB01_04910.
3) UDP-3-O-(3-hydroxytetradecanoyl)-D-glucosamine <=> UDP-2,3-bis(3-hydroxytetradecanoyl)glucosamine. UDP-3-O-(3-hydroxytetradecanoyl)-D-glucosamine + (3R)-3-Hydroxytetradecanoyl-[acyl-carrier protein] <=> UDP-2,3-bis(3-hydroxytetradecanoyl)glucosamine + Acyl-carrier protein (R04550, EC 2.3.1.191). Catalysed by UDP-3-O-[3-hydroxymyristoyl] glucosamine N-acyltransferase: UIB01_14320.
4) UDP-2,3-bis(3-hydroxytetradecanoyl)glucosamine <=> Lipid X. UDP-2,3-bis(3-hydroxytetradecanoyl)glucosamine + H2O <=> UMP + Lipid X (R04549, EC 3.6.1.54). Catalysed by UDP-2,3-diacylglucosamine hydrolase: UIB01_11720.
5) UDP-2,3-bis(3-hydroxytetradecanoyl)glucosamine + Lipid X <=> Lipid A disaccharide. UDP-2,3-bis(3-hydroxytetradecanoyl)glucosamine + Lipid X <=> UDP + Lipid A disaccharide (R04606, EC 2.4.1.182). Catalysed by lipid-A-disaccharide synthase: UIB01_14305.
6) Lipid A disaccharide <=> 2,3,2'3'-Tetrakis(3-hydroxytetradecanoyl)-D-glucosaminyl-1,6-beta-D-glucosamine 1,4'-bisphosphate. ATP + Lipid A disaccharide <=> ADP + 2,3,2'3'-Tetrakis(3-hydroxytetradecanoyl)-D-glucosaminyl-1,6-beta-D-glucosamine 1,4'-bisphosphate (R04657, EC 2.7.1.130). Catalysed by tetraacyldisaccharide 4'-kinase: UIB01_07860.
7) 2,3,2'3'-Tetrakis(3-hydroxytetradecanoyl)-D-glucosaminyl-1,6-beta-D-glucosamine 1,4'-bisphosphate <=> 3-Deoxy-D-manno-octulosonyl-lipid IV(A). 2,3,2'3'-Tetrakis(3-hydroxytetradecanoyl)-D-glucosaminyl-1,6-beta-D-glucosamine 1,4'-bisphosphate + CMP-3-deoxy-D-manno-octulosonate <=> 3-Deoxy-D-manno-octulosonyl-lipid IV(A) + CMP (R04658, EC 2.4.99.12). Catalysed by 3-deoxy-D-manno-octulosonic-acid transferase: UIB01_02125.
8) 3-Deoxy-D-manno-octulosonyl-lipid IV(A) <=> KDO2-lipid IVA. 3-Deoxy-D-manno-octulosonyl-lipid IV(A) + CMP-3-deoxy-D-manno-octulosonate <=> KDO2-lipid IVA + CMP (R05074, EC 2.4.99.13). Catalysed by 3-deoxy-D-manno-octulosonic-acid transferase: UIB01_02125.
9) KDO2-lipid IVA <=> Lauroyl-KDO2-lipid IV(A). Dodecanoyl-[acyl-carrier protein] + KDO2-lipid IVA <=> Lauroyl-KDO2-lipid IV(A) + Acyl-carrier protein (R05146, EC 2.3.1.241). Catalysed by Kdo2-lipid IVA lauroyltransferase/acyltransferase: UIB01_00060, UIB01_14985.
10) Lauroyl-KDO2-lipid IV(A) <=> KDO2-lipid A. Reaction R05075. No gene is listed for this step.

[Reductive citrate cycle (Arnon-Buchanan cycle) (module M00173, partly present)]
1) Acetyl-CoA <=> Pyruvate. Reaction R01196 or R10866. No gene is listed for this step.
2) Pyruvate <=> Phosphoenolpyruvate. ATP + Pyruvate + H2O <=> AMP + Phosphoenolpyruvate + Orthophosphate (R00199, EC 2.7.9.2). Catalysed by pyruvate, water dikinase: UIB01_11775.
3) Phosphoenolpyruvate <=> Oxaloacetate. Orthophosphate + Oxaloacetate <=> H2O + Phosphoenolpyruvate + CO2 (R00345, EC 4.1.1.31). Catalysed by phosphoenolpyruvate carboxylase: UIB01_07310.
- Alternative to steps 2-3: Pyruvate <=> Oxaloacetate. ATP + Pyruvate + HCO3- <=> ADP + Orthophosphate + Oxaloacetate (R00344, EC 6.4.1.1). Catalysed by pyruvate carboxylase subunit A: UIB01_20865; pyruvate carboxylase subunit B: UIB01_20860.
4) Oxaloacetate <=> (S)-Malate. Reaction R00342. No gene is listed for this step.
5) (S)-Malate <=> Fumarate. Reaction R01082 (UIB01_16425, UIB01_13565), as in step 9 of module M00009.
6) Fumarate <=> Succinate. Reaction R02164 (sdhA, sdhB, UIB01_12680, UIB01_12675), as in step 8 of module M00009.
7) Succinate <=> Succinyl-CoA. Reaction R00405 (UIB01_12640, sucC), as in step 7 of module M00009.
8) Succinyl-CoA <=> 2-Oxoglutarate. Reaction R01197. No gene is listed for this step.
9) 2-Oxoglutarate <=> Isocitrate. Reaction R00267 (UIB01_10470, UIB01_10475), as in step 3 of module M00009.
10) Isocitrate <=> cis-Aconitate. Reaction R01900 (UIB01_11740, UIB01_12790), as in step 2 of module M00009.
11) cis-Aconitate <=> Citrate. Reaction R01325 (UIB01_11740, UIB01_12790), as in step 2 of module M00009.
12) Citrate <=> (3S)-Citryl-CoA. Reaction R01322. No gene is listed for this step.
13) (3S)-Citryl-CoA <=> Oxaloacetate + Acetyl-CoA. Reaction R00354. No gene is listed for this step.

[Methionine biosynthesis, aspartate => homoserine => methionine (module M00017, partly present)]
1) L-Aspartate <=> 4-Phospho-L-aspartate. Reaction R00480 (UIB01_15205, UIB01_20910), as in step 1 of module M00016.
2) 4-Phospho-L-aspartate <=> L-Aspartate 4-semialdehyde. Reaction R02291 (UIB01_13145), as in step 2 of module M00016.
3) L-Aspartate 4-semialdehyde <=> L-Homoserine. Reaction R01773 (UIB01_16160), as in step 3 of module M00018. Alternatively: Reaction R01775 (UIB01_16160), as in step 3 of module M00018.
4) L-Homoserine <=> O-Succinyl-L-homoserine. Succinyl-CoA + L-Homoserine <=> CoA + O-Succinyl-L-homoserine (R01777, EC 2.3.1.46). Catalysed by homoserine O-acetyltransferase/O-succinyltransferase: metX (UIB01_01390), UIB01_12020.
5) O-Succinyl-L-homoserine <=> L-Cystathionine. Reaction R03260. No gene is listed for this step.
6) From the product of step 3: L-Homoserine <=> O-Phospho-L-homoserine. Reaction R01771 (thrH, UIB01_21485), as in step 4 of module M00018.
7) O-Phospho-L-homoserine <=> L-Cystathionine. Reaction R13363. No gene is listed for this step.
8) L-Cystathionine <=> L-Homocysteine. Reaction R01286. No gene is listed for this step.
9) L-Homocysteine <=> L-Methionine. 5-Methyltetrahydrofolate + L-Homocysteine <=> Tetrahydrofolate + L-Methionine (R00946, EC 2.1.1.13). Catalysed by 5-methyltetrahydrofolate--homocysteine methyltransferase: UIB01_10875. Alternatively: 5-Methyltetrahydropteroyltri-L-glutamate + L-Homocysteine <=> Tetrahydropteroyltri-L-glutamate + L-Methionine (R04405, EC 2.1.1.14). Catalysed by 5-methyltetrahydropteroyltriglutamate--homocysteine methyltransferase: UIB01_06695.

[Lysine degradation, bacteria, L-lysine => glutarate => succinate/acetyl-CoA (module M00957, partly present)]
1) L-Lysine <=> 5-Aminopentanamide. Reaction R00449. No gene is listed for this step.
2) 5-Aminopentanamide <=> 5-Aminopentanoate. Reaction R02273. No gene is listed for this step.
3) 5-Aminopentanoate <=> 5-Oxopentanoate. 5-Aminopentanoate + 2-Oxoglutarate <=> 5-Oxopentanoate + L-Glutamate (R02274, EC 2.6.1.48). Catalysed by 5-aminovalerate/4-aminobutyrate aminotransferase: UIB01_18475.
4) 5-Oxopentanoate <=> Glutarate. 5-Oxopentanoate + NAD+ + H2O <=> Glutarate + NADH + H+ (R02401, EC 1.2.1.20). Catalysed by succinate-semialdehyde dehydrogenase / glutarate-semialdehyde dehydrogenase: gabD (UIB01_18480), gabD (UIB01_21580).
5) Glutarate + 2-Oxoglutarate <=> (S)-2-Hydroxyglutarate + Succinate. Reaction R12216. No gene is listed for this step.
6) (S)-2-Hydroxyglutarate <=> 2-Oxoglutarate. Reaction R12217. No gene is listed for this step.
7) From the product of step 4: Glutarate <=> Glutaryl-CoA. Glutarate + Succinyl-CoA <=> Glutaryl-CoA + Succinate (R13035, EC 2.8.3.-). Catalysed by glutaryl-CoA transferase: UIB01_19380.
8) Glutaryl-CoA <=> Crotonoyl-CoA. Glutaryl-CoA + Electron-transferring flavoprotein <=> Crotonoyl-CoA + Reduced electron-transferring flavoprotein + CO2 (R02488, EC 1.3.8.6). Catalysed by glutaryl-CoA dehydrogenase: UIB01_19385.
9) Crotonoyl-CoA <=> (S)-3-Hydroxybutanoyl-CoA. Reaction R03026 (UIB01_12385, fadB), as in step 26 of module M00087.
10) (S)-3-Hydroxybutanoyl-CoA <=> Acetoacetyl-CoA. Reaction R01975 (fadB, UIB01_21570), as in step 27 of module M00087.
11) Acetoacetyl-CoA <=> Acetyl-CoA. Reaction R00238 (UIB01_12425, UIB01_12570, UIB01_16595, UIB01_20550, UIB01_08695, fadA), as in step 28 of module M00087.

[Thiamine biosynthesis, prokaryotes, AIR (+ DXP/glycine) => TMP/TPP (module M00895, partly present)]
1) Sulfur-carrier protein <=> Adenylyl-[sulfur-carrier protein]. Reaction R07459. No gene is listed for this step.
2) Adenylyl-[sulfur-carrier protein] <=> Thiocarboxy-[sulfur-carrier protein]. [Enzyme]-S-sulfanylcysteine + Adenylyl-[sulfur-carrier protein] + Reduced acceptor <=> AMP + Thiocarboxy-[sulfur-carrier protein] + [Enzyme]-cysteine + Acceptor (R07461, EC 2.8.1.4). Catalysed by tRNA uracil 4-sulfurtransferase: UIB01_19895.
3) New starting compound: Glycine <=> Iminoglycine. Glycine + Oxygen <=> Iminoglycine + Hydrogen peroxide (R07463, EC 1.4.3.19). Catalysed by glycine oxidase: UIB01_04350.
4) 1-Deoxy-D-xylulose 5-phosphate + Iminoglycine + Thiocarboxy-[sulfur-carrier protein] <=> 2-[(2R,5Z)-2-Carboxy-4-methylthiazol-5(2H)-ylidene]ethyl phosphate. 1-Deoxy-D-xylulose 5-phosphate + Iminoglycine + Thiocarboxy-[sulfur-carrier protein] <=> 2-[(2R,5Z)-2-Carboxy-4-methylthiazol-5(2H)-ylidene]ethyl phosphate + Sulfur-carrier protein + 2 H2O (R10247, EC 2.8.1.10). Catalysed by thiazole synthase: UIB01_01325.
5) 2-[(2R,5Z)-2-Carboxy-4-methylthiazol-5(2H)-ylidene]ethyl phosphate <=> 2-(2-Carboxy-4-methylthiazol-5-yl)ethyl phosphate. Reaction R09977. No gene is listed for this step.
6) New starting compound: Aminoimidazole ribotide <=> 4-Amino-2-methyl-5-(phosphooxymethyl)pyrimidine. Aminoimidazole ribotide + S-Adenosyl-L-methionine <=> 4-Amino-2-methyl-5-(phosphooxymethyl)pyrimidine + 5'-Deoxyadenosine + L-Methionine + Formate + CO (R03472, EC 4.1.99.17). Catalysed by phosphomethylpyrimidine synthase: UIB01_02135.
7) 4-Amino-2-methyl-5-(phosphooxymethyl)pyrimidine <=> 4-Amino-5-hydroxymethyl-2-methylpyrimidine diphosphate. ATP + 4-Amino-2-methyl-5-(phosphooxymethyl)pyrimidine <=> ADP + 4-Amino-5-hydroxymethyl-2-methylpyrimidine diphosphate (R04509, EC 2.7.4.7). Catalysed by hydroxymethylpyrimidine/phosphomethylpyrimidine kinase: UIB01_02440.
8) 4-Amino-5-hydroxymethyl-2-methylpyrimidine diphosphate + 2-(2-Carboxy-4-methylthiazol-5-yl)ethyl phosphate <=> Thiamin monophosphate. 4-Amino-5-hydroxymethyl-2-methylpyrimidine diphosphate + 2-(2-Carboxy-4-methylthiazol-5-yl)ethyl phosphate <=> Thiamin monophosphate + Diphosphate + CO2 (R10712, EC 2.5.1.3). Catalysed by thiamine-phosphate pyrophosphorylase: UIB01_02435.
9) Thiamin monophosphate <=> Thiamin diphosphate. ATP + Thiamin monophosphate <=> ADP + Thiamin diphosphate (R00617, EC 2.7.4.16). Catalysed by thiamine-monophosphate kinase: UIB01_17950.

[PreQ1 biosynthesis, GTP => 7-Aminomethyl-7-deazaguanine (module M00988, partly present)]
1) GTP <=> Formamidopyrimidine nucleoside triphosphate. Reaction R00428 (UIB01_10315, UIB01_12125), as in step 1 of module M00126.
2) Formamidopyrimidine nucleoside triphosphate <=> 2,5-Diaminopyrimidine nucleoside triphosphate. Reaction R05046 (UIB01_10315, UIB01_12125), as in step 2 of module M00126.
3) 2,5-Diaminopyrimidine nucleoside triphosphate <=> 2,5-Diamino-6-(5'-triphosphoryl-3',4'-trihydroxy-2'-oxopentyl)-amino-4-oxopyrimidine. Reaction R05048 (UIB01_10315, UIB01_12125), as in step 3 of module M00126.
4) 2,5-Diamino-6-(5'-triphosphoryl-3',4'-trihydroxy-2'-oxopentyl)-amino-4-oxopyrimidine <=> 7,8-Dihydroneopterin 3'-triphosphate. Reaction R04639 (UIB01_10315, UIB01_12125), as in step 4 of module M00126.
5) 7,8-Dihydroneopterin 3'-triphosphate <=> 6-Carboxy-5,6,7,8-tetrahydropterin. Reaction R09959. No gene is listed for this step.
6) 6-Carboxy-5,6,7,8-tetrahydropterin <=> 7-Carboxy-7-carbaguanine. 6-Carboxy-5,6,7,8-tetrahydropterin <=> 7-Carboxy-7-carbaguanine + Ammonia (R10002, EC 4.3.99.3). Catalysed by 7-carboxy-7-deazaguanine synthase: UIB01_06960.
7) 7-Carboxy-7-carbaguanine <=> 7-Cyano-7-carbaguanine. 2 ATP + Ammonia + 7-Carboxy-7-carbaguanine <=> 2 AMP + 2 Diphosphate + 7-Cyano-7-carbaguanine (R09978, EC 6.3.4.20). Catalysed by 7-cyano-7-deazaguanine synthase: UIB01_06965.
8) 7-Cyano-7-carbaguanine <=> 7-Aminomethyl-7-carbaguanine. 7-Aminomethyl-7-carbaguanine + 2 NADP+ <=> 7-Cyano-7-carbaguanine + 2 NADPH + 2 H+ (R07605, EC 1.7.1.13). Catalysed by 7-cyano-7-deazaguanine reductase: UIB01_13695.

[De novo pyrimidine biosynthesis, glutamine (+ PRPP) => UMP (module M00051, partly present)]
1) L-Glutamine <=> Carbamoyl phosphate. 2 ATP + L-Glutamine + HCO3- + H2O <=> 2 ADP + Orthophosphate + L-Glutamate + Carbamoyl phosphate (R00575, EC 6.3.5.5). Catalysed by carbamoyl-phosphate synthase large subunit: carB (UIB01_17135); carbamoyl-phosphate synthase small subunit: UIB01_17140.
2) Carbamoyl phosphate <=> N-Carbamoyl-L-aspartate. Carbamoyl phosphate + L-Aspartate <=> Orthophosphate + N-Carbamoyl-L-aspartate (R01397, EC 2.1.3.2). Catalysed by aspartate carbamoyltransferase catalytic subunit: pyrB (UIB01_01445).
3) N-Carbamoyl-L-aspartate <=> (S)-Dihydroorotate. (S)-Dihydroorotate + H2O <=> N-Carbamoyl-L-aspartate (R01993, EC 3.5.2.3). Catalysed by dihydroorotase: UIB01_01440, UIB01_16145.
4) (S)-Dihydroorotate <=> Orotate. (S)-Dihydroorotate + Quinone <=> Orotate + Hydroquinone (R01868, EC 1.3.5.2). Catalysed by dihydroorotate dehydrogenase: UIB01_09275, UIB01_11615.
5) Orotate + 5-Phospho-alpha-D-ribose 1-diphosphate <=> Orotidine 5'-phosphate. Orotidine 5'-phosphate + Diphosphate <=> Orotate + 5-Phospho-alpha-D-ribose 1-diphosphate (R01870, EC 2.4.2.10). Catalysed by orotate phosphoribosyltransferase: pyrE (UIB01_19280).
6) Orotidine 5'-phosphate <=> UMP. Orotidine 5'-phosphate <=> UMP + CO2 (R00965, EC 4.1.1.23). Catalysed by orotidine-5'-phosphate decarboxylase: UIB01_08060.

[Leucine degradation, leucine => acetoacetate + acetyl-CoA (module M00036, partly present)]
1) L-Leucine <=> 4-Methyl-2-oxopentanoate. L-Leucine + 2-Oxoglutarate <=> 4-Methyl-2-oxopentanoate + L-Glutamate (R01090, EC 2.6.1.42). Catalysed by branched-chain amino acid aminotransferase: UIB01_02000.
2) 4-Methyl-2-oxopentanoate + Enzyme N6-(lipoyl)lysine => [Dihydrolipoyllysine-residue (2-methylpropanoyl)transferase] S-(3-methylbutanoyl)dihydrolipoyllysine. Reaction R07601 then R07602. No gene is listed for this step.
3) [Dihydrolipoyllysine-residue (2-methylpropanoyl)transferase] S-(3-methylbutanoyl)dihydrolipoyllysine <=> 3-Methylbutanoyl-CoA + Enzyme N6-(dihydrolipoyl)lysine. Reaction R04097. No gene is listed for this step.
4) Enzyme N6-(dihydrolipoyl)lysine <=> Enzyme N6-(lipoyl)lysine. Reaction R07618 (UIB01_12650), as in step 6 of module M00009.
5) From the product of step 3: 3-Methylbutanoyl-CoA <=> 3-Methylcrotonyl-CoA. 3-Methylbutanoyl-CoA + FAD <=> 3-Methylcrotonyl-CoA + FADH2 (R04095, EC 1.3.8.4, 1.3.8.7). Catalysed by acyl-CoA dehydrogenase: UIB01_03500, UIB01_11005, UIB01_13500; isovaleryl-CoA dehydrogenase: UIB01_16560, UIB01_21080.
6) 3-Methylcrotonyl-CoA <=> 3-Methylglutaconyl-CoA. ATP + 3-Methylcrotonyl-CoA + HCO3- <=> ADP + Orthophosphate + 3-Methylglutaconyl-CoA (R04138, EC 6.4.1.4). Catalysed by 3-methylcrotonyl-CoA carboxylase alpha subunit: UIB01_16575; 3-methylcrotonyl-CoA carboxylase beta subunit: UIB01_16565.
7) 3-Methylglutaconyl-CoA <=> (S)-3-Hydroxy-3-methylglutaryl-CoA. (S)-3-Hydroxy-3-methylglutaryl-CoA <=> 3-Methylglutaconyl-CoA + H2O (R02085, EC 4.2.1.18). Catalysed by methylglutaconyl-CoA hydratase: UIB01_16570.
8) (S)-3-Hydroxy-3-methylglutaryl-CoA <=> Acetoacetate. (S)-3-Hydroxy-3-methylglutaryl-CoA <=> Acetyl-CoA + Acetoacetate (R01360, EC 4.1.3.4). Catalysed by hydroxymethylglutaryl-CoA lyase: UIB01_13465, UIB01_16580.

[Arginine biosynthesis, glutamate => acetylcitrulline => arginine (module M00845, partly present)]
1) L-Glutamate <=> N-Acetyl-L-glutamate. Acetyl-CoA + L-Glutamate <=> CoA + N-Acetyl-L-glutamate (R00259, EC 2.3.1.1). Catalysed by glutamate N-acetyltransferase / amino-acid N-acetyltransferase: argJ (UIB01_05255); amino-acid N-acetyltransferase: UIB01_20370.
2) N-Acetyl-L-glutamate <=> N-Acetyl-L-glutamate 5-phosphate. ATP + N-Acetyl-L-glutamate <=> ADP + N-Acetyl-L-glutamate 5-phosphate (R02649, EC 2.7.2.8). Catalysed by acetylglutamate kinase: UIB01_19265.
3) N-Acetyl-L-glutamate 5-phosphate <=> N-Acetyl-L-glutamate 5-semialdehyde. N-Acetyl-L-glutamate 5-semialdehyde + Orthophosphate + NADP+ <=> N-Acetyl-L-glutamate 5-phosphate + NADPH + H+ (R03443, EC 1.2.1.38). Catalysed by N-acetyl-gamma-glutamyl-phosphate reductase: UIB01_18400.
4) N-Acetyl-L-glutamate 5-semialdehyde <=> N-Acetylornithine. Reaction R02283. No gene is listed for this step.
5) N-Acetylornithine + Carbamoyl phosphate <=> N-Acetyl-L-citrulline. Reaction R07245. No gene is listed for this step.
6) N-Acetyl-L-citrulline <=> L-Citrulline. N-Acetyl-L-citrulline + H2O <=> Acetate + L-Citrulline (R09107, EC 3.5.1.16). Catalysed by acetylornithine deacetylase: UIB01_20375.
7) L-Citrulline + L-Aspartate <=> N-(L-Arginino)succinate. Reaction R01954 (UIB01_16135), as in step 2 of module M00844.
8) N-(L-Arginino)succinate <=> L-Arginine + Fumarate. Reaction R01086 (UIB01_10150, UIB01_18980), as in step 3 of module M00844.

[Ornithine biosynthesis, glutamate => ornithine (module M00028, partly present)]
1) L-Glutamate <=> N-Acetyl-L-glutamate. Reaction R00259 (argJ, UIB01_20370), as in step 1 of module M00845.
2) N-Acetyl-L-glutamate <=> N-Acetyl-L-glutamate 5-phosphate. Reaction R02649 (UIB01_19265), as in step 2 of module M00845.
3) N-Acetyl-L-glutamate 5-phosphate <=> N-Acetyl-L-glutamate 5-semialdehyde. Reaction R03443 (UIB01_18400), as in step 3 of module M00845.
4) N-Acetyl-L-glutamate 5-semialdehyde <=> N-Acetylornithine. Reaction R02283. No gene is listed for this step.
5) N-Acetylornithine <=> L-Ornithine. N-Acetylornithine + H2O <=> Acetate + L-Ornithine (R00669, EC 3.5.1.16). Catalysed by acetylornithine deacetylase: UIB01_20375. Alternatively: N-Acetylornithine + L-Glutamate <=> L-Ornithine + N-Acetyl-L-glutamate (R02282, EC 2.3.1.35). Catalysed by glutamate N-acetyltransferase / amino-acid N-acetyltransferase: argJ.

[Formaldehyde assimilation, serine pathway (module M00346, partly present)]
1) Glycine <=> L-Serine. 5,10-Methylenetetrahydrofolate + Glycine + H2O <=> Tetrahydrofolate + L-Serine (R00945, EC 2.1.2.1). Catalysed by glycine hydroxymethyltransferase: glyA (UIB01_04175).
2) L-Serine <=> Hydroxypyruvate. Reaction R00588. No gene is listed for this step.
3) Hydroxypyruvate <=> D-Glycerate. D-Glycerate + NAD+ <=> Hydroxypyruvate + NADH + H+ (R01388, EC 1.1.1.29, 1.1.1.81). Catalysed by glycerate dehydrogenase: UIB01_05050; glyoxylate/hydroxypyruvate reductase: UIB01_14105.
4) D-Glycerate <=> 2-Phospho-D-glycerate. D-Glycerate + ATP <=> 2-Phospho-D-glycerate + ADP (R08572, EC 2.7.1.165). Catalysed by glycerate 2-kinase: UIB01_05490.
5) 2-Phospho-D-glycerate <=> Phosphoenolpyruvate. Reaction R00658 (eno), as in step 9 of module M00001.
6) Phosphoenolpyruvate <=> Oxaloacetate. Reaction R00345 (UIB01_07310), as in step 3 of module M00173.
7) Oxaloacetate <=> (S)-Malate. Reaction R00342. No gene is listed for this step.
8) (S)-Malate <=> L-Malyl-CoA. Reaction R01256. No gene is listed for this step.
9) L-Malyl-CoA <=> Glyoxylate. Reaction R00473. No gene is listed for this step.
10) Glyoxylate <=> Glycine. Reaction R00588. No gene is listed for this step.

[Glyoxylate cycle (module M00012, partly present)]
1) Acetyl-CoA + Oxaloacetate <=> Citrate. Reaction R00351 (gltA, UIB01_11795), as in step 1 of module M00009.
2) Citrate <=> cis-Aconitate. Reaction R01325 (UIB01_11740, UIB01_12790), as in step 2 of module M00009.
3) cis-Aconitate <=> Isocitrate. Reaction R01900 (UIB01_11740, UIB01_12790), as in step 2 of module M00009.
4) Isocitrate <=> Glyoxylate. Isocitrate <=> Succinate + Glyoxylate (R00479, EC 4.1.3.1). Catalysed by isocitrate/methylisocitrate lyase: UIB01_10425.
5) Acetyl-CoA + Glyoxylate <=> (S)-Malate. (S)-Malate + CoA <=> Acetyl-CoA + H2O + Glyoxylate (R00472, EC 2.3.3.9). Catalysed by malate synthase: UIB01_01750, UIB01_19425.
6) (S)-Malate <=> Oxaloacetate. Reaction R00342. No gene is listed for this step.

[Purine degradation, xanthine => urea (module M00546, partly present)]
1) Xanthine <=> Urate. Reaction R02103 (UIB01_04105, UIB01_04100, UIB01_05625, UIB01_05620, UIB01_04095), as in step 7 of module M00958.
2) Urate <=> 5-Hydroxyisourate. Reaction R02106 or R09514. No gene is listed for this step.
3) 5-Hydroxyisourate <=> 5-Hydroxy-2-oxo-4-ureido-2,5-dihydro-1H-imidazole-5-carboxylate. 5-Hydroxyisourate + H2O <=> 5-Hydroxy-2-oxo-4-ureido-2,5-dihydro-1H-imidazole-5-carboxylate (R06601, EC 3.5.2.17). Catalysed by 5-hydroxyisourate hydrolase: UIB01_05515, UIB01_05590.
4) 5-Hydroxy-2-oxo-4-ureido-2,5-dihydro-1H-imidazole-5-carboxylate <=> (S)-Allantoin. 5-Hydroxy-2-oxo-4-ureido-2,5-dihydro-1H-imidazole-5-carboxylate <=> (S)-Allantoin + CO2 (R06604, EC 4.1.1.97). Catalysed by 2-oxo-4-hydroxy-4-carboxy-5-ureidoimidazoline decarboxylase: UIB01_05580.
5) (S)-Allantoin <=> Allantoate. (S)-Allantoin + H2O <=> Allantoate (R02425, EC 3.5.2.5). Catalysed by allantoinase: UIB01_05585.
6) Allantoate <=> Urea. Allantoate + H2O <=> (S)-Ureidoglycolate + Urea (R02422, EC 3.5.3.4). Catalysed by allantoicase: UIB01_05575.

[Trehalose biosynthesis, D-glucose-1P => trehalose (module M00565, partly present)]
1) D-Glucose 1-phosphate <=> ADP-glucose. Reaction R00948. No gene is listed for this step.
2) ADP-glucose <=> Amylose. ADP-glucose + Amylose <=> ADP + Amylose (R02421, EC 2.4.1.21). Catalysed by starch synthase: UIB01_11230.
3) Amylose <=> Starch (R02110, EC 2.4.1.18). Catalysed by 1,4-alpha-glucan branching enzyme: UIB01_11160.
4) Starch <=> Maltodextrin. Starch + n H2O <=> (n+1) Maltodextrin (R11261, EC 3.2.1.68). Catalysed by isoamylase: UIB01_11205.
5) Maltodextrin <=> 1-alpha-D-[(1->4)-alpha-D-Glucosyl](n-1)-alpha-D-glucopyranoside (R01824, EC 5.4.99.15). Catalysed by (1->4)-alpha-D-glucan 1-alpha-D-glucosylmutase: UIB01_11215.
6) 1-alpha-D-[(1->4)-alpha-D-Glucosyl](n-1)-alpha-D-glucopyranoside <=> alpha,alpha-Trehalose. 1-alpha-D-[(1->4)-alpha-D-Glucosyl](n-1)-alpha-D-glucopyranoside + H2O <=> alpha,alpha-Trehalose + Maltodextrin (R11256, EC 3.2.1.141). Catalysed by maltooligosyltrehalose trehalohydrolase: UIB01_11225.

[ADP-LDmanHep biosynthesis, sedoheptulose-7P => ADP-LDmanHep (module M00064, partly present)]
1) Sedoheptulose 7-phosphate <=> D-glycero-beta-D-manno-Heptose 7-phosphate (R05645, EC 5.3.1.28). Catalysed by D-sedoheptulose 7-phosphate isomerase: UIB01_04815.
2) D-glycero-beta-D-manno-Heptose 7-phosphate <=> D-glycero-beta-D-manno-Heptose 1,7-bisphosphate. ATP + D-glycero-beta-D-manno-Heptose 7-phosphate <=> ADP + D-glycero-beta-D-manno-Heptose 1,7-bisphosphate (R05646, EC 2.7.1.167). Catalysed by D-beta-D-heptose 7-phosphate kinase / D-beta-D-heptose 1-phosphate adenosyltransferase: UIB01_02100.
3) D-glycero-beta-D-manno-Heptose 1,7-bisphosphate <=> D-glycero-beta-D-manno-Heptose 1-phosphate. D-glycero-beta-D-manno-Heptose 1,7-bisphosphate + H2O <=> D-glycero-beta-D-manno-Heptose 1-phosphate + Orthophosphate (R05647, EC 3.1.3.82). Catalysed by D-glycero-D-manno-heptose 1,7-bisphosphate phosphatase: UIB01_00040.
4) D-glycero-beta-D-manno-Heptose 1-phosphate <=> ADP-D-glycero-beta-D-manno-heptose. ATP + D-glycero-beta-D-manno-Heptose 1-phosphate <=> Diphosphate + ADP-D-glycero-beta-D-manno-heptose (R05644, EC 2.7.7.70). Catalysed by D-beta-D-heptose 7-phosphate kinase / D-beta-D-heptose 1-phosphate adenosyltransferase: UIB01_02100.
5) ADP-D-glycero-beta-D-manno-heptose <=> ADP-L-glycero-beta-D-manno-heptose. Reaction R05176. No gene is listed for this step.

[Biotin biosynthesis, pimeloyl-ACP/CoA => biotin (module M00123, partly present)]
1) Pimeloyl-[acyl-carrier protein] <=> 8-Amino-7-oxononanoate. Pimeloyl-[acyl-carrier protein] + L-Alanine <=> 8-Amino-7-oxononanoate + Acyl-carrier protein + CO2 (R10124, EC 2.3.1.47). Catalysed by 8-amino-7-oxononanoate synthase: UIB01_01930.
2) New starting compound: Pimeloyl-CoA <=> 8-Amino-7-oxononanoate. Pimeloyl-CoA + L-Alanine <=> 8-Amino-7-oxononanoate + CoA + CO2 (R03210, EC 2.3.1.47). Catalysed by 8-amino-7-oxononanoate synthase: UIB01_01930.
3) 8-Amino-7-oxononanoate <=> 7,8-Diaminononanoate. S-Adenosyl-L-methionine + 8-Amino-7-oxononanoate <=> S-Adenosyl-4-methylthio-2-oxobutanoate + 7,8-Diaminononanoate (R03231, EC 2.6.1.62). Catalysed by adenosylmethionine---8-amino-7-oxononanoate aminotransferase: UIB01_01520.
4) 7,8-Diaminononanoate <=> Dethiobiotin. Reaction R03182. No gene is listed for this step.
5) Dethiobiotin <=> Biotin. Dethiobiotin + Sulfur donor + 2 S-Adenosyl-L-methionine + 2 e- + 2 H+ <=> Biotin + 2 L-Methionine + 2 5'-Deoxyadenosine (R01078, EC 2.8.1.6). Catalysed by biotin synthase: UIB01_01925.

[Methionine degradation (module M00035, partly present)]
1) L-Methionine <=> S-Adenosyl-L-methionine. Orthophosphate + Diphosphate + S-Adenosyl-L-methionine <=> ATP + L-Methionine + H2O (R00177, EC 2.5.1.6). Catalysed by S-adenosylmethionine synthetase: UIB01_01610.
2) S-Adenosyl-L-methionine <=> S-Adenosyl-L-homocysteine. S-Adenosyl-L-methionine + DNA cytosine <=> S-Adenosyl-L-homocysteine + 5-Methylcytosine in DNA (R04858, EC 2.1.1.37). Catalysed by DNA (cytosine-5)-methyltransferase 1: UIB01_09900, UIB01_15750.
3) S-Adenosyl-L-homocysteine <=> L-Homocysteine. S-Adenosyl-L-homocysteine + H2O <=> Adenosine + L-Homocysteine (R00192, EC 3.13.2.1). Catalysed by adenosylhomocysteinase: UIB01_01560.
4) L-Serine + L-Homocysteine <=> L-Cystathionine. Reaction R01290. No gene is listed for this step.

[C1-unit interconversion, prokaryotes (module M00140, partly present)]
1) Tetrahydrofolate <=> 5,10-Methylenetetrahydrofolate. Reaction R00945 (glyA), as in step 1 of module M00346.
2) 5,10-Methylenetetrahydrofolate <=> 5,10-Methenyltetrahydrofolate. 5,10-Methylenetetrahydrofolate + NADP+ <=> 5,10-Methenyltetrahydrofolate + NADPH (R01220, EC 1.5.1.5). Catalysed by methylenetetrahydrofolate dehydrogenase (NADP+) / methenyltetrahydrofolate cyclohydrolase: UIB01_11700.
3) 5,10-Methenyltetrahydrofolate <=> 10-Formyltetrahydrofolate. 5,10-Methenyltetrahydrofolate + H2O <=> 10-Formyltetrahydrofolate + H+ (R01655, EC 3.5.4.9). Catalysed by methylenetetrahydrofolate dehydrogenase (NADP+) / methenyltetrahydrofolate cyclohydrolase: UIB01_11700.
4) 10-Formyltetrahydrofolate <=> Tetrahydrofolate. Reaction R00943. No gene is listed for this step.

[Isoleucine biosynthesis, pyruvate => 2-oxobutanoate (module M00535, partly present)]
1) Pyruvate <=> (R)-2-Methylmalate. Reaction R07399. No gene is listed for this step.
2) (R)-2-Methylmalate <=> 2-Methylmaleate. (R)-2-Methylmalate <=> 2-Methylmaleate + H2O (R03896, EC 4.2.1.35). Catalysed by 3-isopropylmalate/(R)-2-methylmalate dehydratase large subunit: UIB01_13160; 3-isopropylmalate/(R)-2-methylmalate dehydratase small subunit: UIB01_13155.
3) 2-Methylmaleate <=> D-erythro-3-Methylmalate. 2-Methylmaleate + H2O <=> D-erythro-3-Methylmalate (R03898, EC 4.2.1.35). Catalysed by 3-isopropylmalate/(R)-2-methylmalate dehydratase large subunit: UIB01_13160; 3-isopropylmalate/(R)-2-methylmalate dehydratase small subunit: UIB01_13155.
4) D-erythro-3-Methylmalate <=> 2-Oxobutanoate. 2-Oxobutanoate + CO2 + NADH + H+ <=> D-erythro-3-Methylmalate + NAD+ (R00994, EC 1.1.1.85). Catalysed by 3-isopropylmalate dehydrogenase: UIB01_13150.

[Fatty acid biosynthesis, initiation (module M00082, partly present)]
1) Acetyl-CoA <=> Malonyl-CoA. ATP + Acetyl-CoA + HCO3- <=> ADP + Orthophosphate + Malonyl-CoA (R00742, EC 6.4.1.2). Catalysed by acetyl-CoA carboxylase, biotin carboxylase subunit: UIB01_16880; acetyl-CoA carboxylase carboxyl transferase subunit alpha: UIB01_14290; acetyl-CoA carboxylase carboxyl transferase subunit beta: UIB01_13120; acetyl-CoA carboxylase biotin carboxyl carrier protein: UIB01_16875.
2) Malonyl-CoA <=> Malonyl-[acyl-carrier protein]. Malonyl-CoA + Acyl-carrier protein <=> CoA + Malonyl-[acyl-carrier protein] (R01626, EC 2.3.1.39). Catalysed by [acyl-carrier-protein] S-malonyltransferase: UIB01_07925.
3) From the substrate of step 1: Acetyl-CoA <=> Acetyl-[acyl-carrier protein]. Reaction R01624. No gene is listed for this step.
4) Acetyl-[acyl-carrier protein] + Malonyl-[acyl-carrier protein] <=> Acetoacetyl-[acp]. Reaction R04355 (UIB01_12555, UIB01_18725, UIB01_07940, UIB01_18740), as in step 1 of module M00083.

[Thiamine salvage pathway, HMP/HET => TMP (module M00899, partly present)]
1) 5-(2-Hydroxyethyl)-4-methylthiazole <=> 4-Methyl-5-(2-phosphooxyethyl)thiazole. Reaction R04448. No gene is listed for this step.
2) New starting compound: 4-Amino-5-hydroxymethyl-2-methylpyrimidine <=> 4-Amino-2-methyl-5-(phosphooxymethyl)pyrimidine. ATP + 4-Amino-5-hydroxymethyl-2-methylpyrimidine <=> ADP + 4-Amino-2-methyl-5-(phosphooxymethyl)pyrimidine (R03471, EC 2.7.1.49). Catalysed by hydroxymethylpyrimidine/phosphomethylpyrimidine kinase: UIB01_02440.
3) 4-Amino-2-methyl-5-(phosphooxymethyl)pyrimidine <=> 4-Amino-5-hydroxymethyl-2-methylpyrimidine diphosphate. Reaction R04509 (UIB01_02440), as in step 7 of module M00895.
